Peroxisome in Yarrowia lipolytica
Subsystem of iYali_411 (rhto-GEM), a genome-scale metabolic model of Yarrowia lipolytica. It holds 83 reactions and 24 genes.

1. acetyl-CoA C-acyltransferase (palmitoyl-CoA) (y000100), EC 2.3.1.16
   3-oxooctadecanoyl-CoA + coenzyme A -> acetyl-CoA + palmitoyl-CoA  (peroxisome)
   Genes: YALI0E18568g
   Note: Reaction included due to orthology and bidirectional BLAST with S. cerevisiae gene, added by getModelFromHomology

2. carnitine O-acetyltransferase (y000253), EC 2.3.1.7
   (R)-carnitine + acetyl-CoA -> coenzyme A + O-acetylcarnitine  (peroxisome)
   Genes: YALI0B10340g
   Note: Reaction included due to orthology with S. cerevisiae gene, added by getModelFromHomology

3. acyl-CoA oxidase (hexadecanoyl-CoA) (y000123), EC 1.3.3.6
   oxygen + palmitoyl-CoA -> hexadec-2-enoyl-CoA + hydrogen peroxide  (peroxisome)
   Genes: YALI0D24750g

4. fatty-acid--CoA ligase (hexadecanoate) (y000402), EC 6.2.1.3
   ATP + coenzyme A + palmitate <-> AMP + palmitoyl-CoA + diphosphate  (peroxisome)
   Genes: YALI0E16016g
   KEGG R01280
   Note: Reaction included due to orthology with S. cerevisiae gene

5. acetyl-CoA C-acyltransferase (tetracosanoyl-CoA) (y000101), EC 2.3.1.16
   3-oxohexacosanoyl-CoA + coenzyme A -> acetyl-CoA + tetracosanoyl-CoA  (peroxisome)
   Genes: YALI0E18568g
   Note: Reaction included due to orthology and bidirectional BLAST with S. cerevisiae gene, added by getModelFromHomology

6. acyl-CoA oxidase (tetracosanoyl-CoA) (y002241), EC 1.3.3.6
   oxygen + tetracosanoyl-CoA -> hydrogen peroxide + trans-tetracos-2-enoyl-CoA  (peroxisome)
   Genes: YALI0E32835g or YALI0E06567g or YALI0D24750g or YALI0C23859g or YALI0E27654g or YALI0F10857g
   Evidence: PMID 12697341
   Note: POX2, POX4, POX5

7. acetyl-CoA C-acyltransferase (myristoyl-CoA) (y000102), EC 2.3.1.16
   3-oxopalmitoyl-CoA + coenzyme A -> acetyl-CoA + myristoyl-CoA  (peroxisome)
   Genes: YALI0E18568g
   KEGG R03991
   Note: Reaction included due to orthology and bidirectional BLAST with S. cerevisiae gene, added by getModelFromHomology

8. acyl-CoA oxidase (tetradecanoyl-CoA) (y000125), EC 1.3.3.6
   myristoyl-CoA + oxygen -> hydrogen peroxide + trans-tetradec-2-enoyl-CoA  (peroxisome)
   Genes: YALI0D24750g

9. fatty-acid--CoA ligase (tetradecanoate) (y000412), EC 6.2.1.3
   ATP + coenzyme A + myristate <-> AMP + myristoyl-CoA + diphosphate  (peroxisome)
   Genes: YALI0E16016g
   Note: Reaction included due to orthology with S. cerevisiae gene

10. acetyl-CoA C-acyltransferase (lauroyl-CoA) (y000105), EC 2.3.1.16
   3-oxotetradecanoyl-CoA + coenzyme A -> acetyl-CoA + lauroyl-CoA  (peroxisome)
   Genes: YALI0E18568g
   KEGG R03858
   Note: Reaction included due to orthology and bidirectional BLAST with S. cerevisiae gene, added by getModelFromHomology

11. acyl-CoA oxidase (dodecanoyl-CoA) (y000121), EC 1.3.3.6
   lauroyl-CoA + oxygen -> hydrogen peroxide + trans-dodec-2-enoyl-CoA  (peroxisome)
   Genes: YALI0D24750g

12. fatty-acid--CoA ligase (dodecanoate) (y000400), EC 6.2.1.3
   ATP + coenzyme A + laurate <-> AMP + lauroyl-CoA + diphosphate  (peroxisome)
   Genes: YALI0E16016g
   Note: Reaction included due to orthology with S. cerevisiae gene

13. acetyl-CoA C-acyltransferase (octanoyl-CoA) (y000106), EC 2.3.1.16
   3-oxodecanoyl-CoA + coenzyme A -> acetyl-CoA + octanoyl-CoA  (peroxisome)
   Genes: YALI0E18568g
   KEGG R03778
   Note: Reaction included due to orthology and bidirectional BLAST with S. cerevisiae gene, added by getModelFromHomology

14. fatty-acid--CoA ligase (octanoate) (y000410), EC 6.2.1.3
   ATP + coenzyme A + octanoate <-> AMP + octanoyl-CoA + diphosphate  (peroxisome)
   Genes: YALI0E16016g
   Note: Reaction included due to orthology with S. cerevisiae gene

15. acyl-CoA oxidase (octanoyl-CoA) (y002238), EC 1.3.3.6
   octanoyl-CoA + oxygen -> hydrogen peroxide + trans-oct-2-enoyl-CoA  (peroxisome)
   Genes: YALI0D24750g or YALI0D27654g or YALI0C23859g
   Evidence: PMID 12697341
   Note: POX3, POX4, POX5

16. acetyl-CoA C-acyltransferase (decanoyl-CoA) (y000107), EC 2.3.1.16
   3-oxolauroyl-CoA + coenzyme A -> acetyl-CoA + decanoyl-CoA  (peroxisome)
   Genes: YALI0E18568g
   KEGG R04742
   Note: Reaction included due to orthology and bidirectional BLAST with S. cerevisiae gene, added by getModelFromHomology

17. acyl-CoA oxidase (decanoyl-CoA) (y000120), EC 1.3.3.6
   decanoyl-CoA + oxygen -> hydrogen peroxide + trans-dec-2-enoyl-CoA  (peroxisome)
   Genes: YALI0D24750g

18. fatty-acid--CoA ligase (decanoate) (y000399), EC 6.2.1.3
   ATP + coenzyme A + decanoate <-> AMP + decanoyl-CoA + diphosphate  (peroxisome)
   Genes: YALI0E16016g
   Note: Reaction included due to orthology with S. cerevisiae gene

19. alanine glyoxylate aminotransferase (y000156), EC 2.6.1.44
   glyoxylate + L-alanine -> L-glycine + pyruvate  (cytoplasm)
   Genes: YALI0E16643g
   KEGG R00369
   Note: Reaction included due to bidirectional BLAST with S. cerevisiae gene, added by getModelFromHomology

20. carnitine O-acetyltransferase (y000252), EC 2.3.1.7
   (R)-carnitine + acetyl-CoA -> coenzyme A + O-acetylcarnitine  (cytoplasm)
   Genes: YALI0F21197g
   Evidence: PMID 11329169
   Note: Reaction included due to orthology and bidirectional BLAST with S. cerevisiae gene, added by getModelFromHomology

21. carnitine O-acetyltransferase (y000254), EC 2.3.1.7
   coenzyme A + O-acetylcarnitine -> (R)-carnitine + acetyl-CoA  (mitochondrion)
   Genes: YALI0B10340g
   Note: Reaction included due to orthology with S. cerevisiae gene, added by getModelFromHomology

22. catalase (y000255), EC 1.11.1.6
   2 hydrogen peroxide -> 2 H2O + oxygen  (cytoplasm)
   Genes: YALI0E34265g or YALI0E34749g or YALI0F30987g
   Evidence: PMID 3536508

23. catalase (y000256), EC 1.11.1.6
   2 hydrogen peroxide -> 2 H2O + oxygen  (peroxisome)
   Genes: YALI0E34265g or YALI0E34749g or YALI0F30987g
   Evidence: PMID 9931255

24. isocitrate dehydrogenase (NADP) (y000659), EC 1.1.1.42
   isocitrate + NADP(+) -> 2-oxoglutarate + carbon dioxide + NADPH  (cytoplasm)
   Genes: YALI0F04095g
   Evidence: PMID 9175438
   Note: Reaction included due to orthology and bidirectional BLAST with S. cerevisiae gene, added by getModelFromHomology

25. mevalonate kinase (atp) (y000735), EC 2.7.1.36
   (R)-mevalonate + ATP -> (R)-5-phosphomevalonic acid + ADP + H+  (cytoplasm)
   Genes: YALI0B16038g
   KEGG R02245
   Note: Reaction included due to orthology with S. cerevisiae gene, added by getModelFromHomology

26. mevalonate kinase (ctp) (y000736), EC 2.7.1.36
   (R)-mevalonate + CTP -> (R)-5-phosphomevalonic acid + CDP + H+  (cytoplasm)
   Genes: YALI0B16038g
   Note: Reaction included due to orthology with S. cerevisiae gene, added by getModelFromHomology

27. mevalonate kinase (gtp) (y000737), EC 2.7.1.36
   (R)-mevalonate + GTP -> (R)-5-phosphomevalonic acid + GDP + H+  (cytoplasm)
   Genes: YALI0B16038g
   Note: Reaction included due to orthology with S. cerevisiae gene, added by getModelFromHomology

28. mevalonate kinase (UTP) (y000738), EC 2.7.1.36
   (R)-mevalonate + UTP -> (R)-5-phosphomevalonic acid + H+ + UDP  (cytoplasm)
   Genes: YALI0B16038g
   Note: Reaction included due to orthology with S. cerevisiae gene, added by getModelFromHomology

29. NAD diphosphatase (y000764), EC 3.6.1.22
   H2O + NAD -> AMP + 2 H+ + NMN  (peroxisome)
   Genes: YALI0F08283g
   Note: Reaction included due to orthology with S. cerevisiae gene, added by getModelFromHomology

30. isocitrate dehydrogenase (y002131), EC 1.1.1.42
   isocitrate + NADP(+) -> 2-oxoglutarate + carbon dioxide + NADPH  (mitochondrion)
   Genes: YALI0F04095g
   Evidence: PMID 1989987, 8099357
   KEGG R00267
   Note: Reaction included due to bidirectional BLAST with S. cerevisiae gene, added by getModelFromHomology

31. fatty-acid--CoA ligase (dodecanoate), ER membrane (y002194), EC 6.2.1.3
   coenzyme A + ATP + laurate <-> lauroyl-CoA + AMP + diphosphate  (endoplasmic reticulum membrane)
   Genes: YALI0D17864g
   Evidence: PMID 22345606
   Note: Reaction included due to orthology and bidirectional BLAST with S. cerevisiae gene, added by getModelFromHomology

32. fatty-acid--CoA ligase (tetradecanoate), ER membrane (y002195), EC 6.2.1.3
   coenzyme A + ATP + myristate <-> myristoyl-CoA + AMP + diphosphate  (endoplasmic reticulum membrane)
   Genes: YALI0D17864g
   Evidence: PMID 22345606
   Note: Reaction included due to orthology and bidirectional BLAST with S. cerevisiae gene, added by getModelFromHomology

33. fatty-acid--CoA ligase (hexadecanoate), ER membrane (y002196), EC 6.2.1.3
   coenzyme A + ATP + palmitate <-> palmitoyl-CoA + AMP + diphosphate  (endoplasmic reticulum membrane)
   Genes: YALI0D17864g
   Evidence: PMID 22345606
   Note: Reaction included due to orthology and bidirectional BLAST with S. cerevisiae gene, added by getModelFromHomology

34. fatty-acid--CoA ligase (hexadecenoate), ER membrane (y002197), EC 6.2.1.3
   coenzyme A + ATP + palmitoleate <-> palmitoleoyl-CoA + AMP + diphosphate  (endoplasmic reticulum membrane)
   Genes: YALI0D17864g
   Evidence: PMID 22345606
   Note: Reaction included due to orthology and bidirectional BLAST with S. cerevisiae gene, added by getModelFromHomology

35. fatty-acid--CoA ligase (octadecanoate), ER membrane (y002198), EC 6.2.1.3
   coenzyme A + ATP + stearate <-> stearoyl-CoA + AMP + diphosphate  (endoplasmic reticulum membrane)
   Genes: YALI0D17864g
   Evidence: PMID 22345606
   Note: Reaction included due to orthology and bidirectional BLAST with S. cerevisiae gene, added by getModelFromHomology

36. fatty-acid--CoA ligase (octadecenoate), ER membrane (y002199), EC 6.2.1.3
   coenzyme A + ATP + oleate <-> oleoyl-CoA + AMP + diphosphate  (endoplasmic reticulum membrane)
   Genes: YALI0D17864g
   Evidence: PMID 22345606
   Note: Reaction included due to orthology and bidirectional BLAST with S. cerevisiae gene, added by getModelFromHomology

37. fatty-acid--CoA ligase (dodecanoate), lipid particle (y002200), EC 6.2.1.3
   coenzyme A + ATP + laurate <-> diphosphate + AMP + lauroyl-CoA  (lipid particle)
   Genes: YALI0D17864g
   Evidence: PMID 22345606
   Note: Reaction included due to orthology and bidirectional BLAST with S. cerevisiae gene, added by getModelFromHomology

38. fatty-acid--CoA ligase (tetradecanoate), lipid particle (y002201), EC 6.2.1.3
   coenzyme A + ATP + myristate <-> diphosphate + AMP + myristoyl-CoA  (lipid particle)
   Genes: YALI0D17864g
   Evidence: PMID 22345606
   Note: Reaction included due to orthology and bidirectional BLAST with S. cerevisiae gene, added by getModelFromHomology

39. fatty-acid--CoA ligase (hexadecanoate), lipid particle (y002202), EC 6.2.1.3
   coenzyme A + ATP + palmitate <-> diphosphate + AMP + palmitoyl-CoA  (lipid particle)
   Genes: YALI0D17864g
   Evidence: PMID 22345606
   Note: Reaction included due to orthology and bidirectional BLAST with S. cerevisiae gene, added by getModelFromHomology

40. fatty-acid--CoA ligase (hexadecenoate), lipid particle (y002203), EC 6.2.1.3
   coenzyme A + ATP + palmitoleate <-> diphosphate + AMP + palmitoleoyl-CoA  (lipid particle)
   Genes: YALI0D17864g
   Evidence: PMID 22345606
   Note: Reaction included due to orthology and bidirectional BLAST with S. cerevisiae gene, added by getModelFromHomology

41. fatty-acid--CoA ligase (octadecanoate), lipid particle (y002204), EC 6.2.1.3
   coenzyme A + ATP + stearate <-> diphosphate + AMP + stearoyl-CoA  (lipid particle)
   Genes: YALI0D17864g
   Evidence: PMID 22345606
   Note: Reaction included due to orthology and bidirectional BLAST with S. cerevisiae gene, added by getModelFromHomology

42. fatty-acid--CoA ligase (octadecenoate), lipid particle (y002205), EC 6.2.1.3
   coenzyme A + ATP + oleate <-> diphosphate + AMP + oleoyl-CoA  (lipid particle)
   Genes: YALI0D17864g
   Evidence: PMID 22345606
   Note: Reaction included due to orthology and bidirectional BLAST with S. cerevisiae gene, added by getModelFromHomology

43. fatty-acid--CoA ligase (arachidate), cell envelope (y002209), EC 6.2.1.3
   ATP + coenzyme A + arachidate <-> AMP + diphosphate + icosanoyl-CoA  (cell envelope)
   Genes: YALI0D17864g
   Evidence: PMID 22345606
   Note: Reaction included due to orthology and bidirectional BLAST with S. cerevisiae gene, added by getModelFromHomology

44. fatty-acid--CoA ligase (behenate), cell envelope (y002210), EC 6.2.1.3
   ATP + coenzyme A + behenate <-> AMP + diphosphate + docosanoyl-CoA  (cell envelope)
   Genes: YALI0D17864g
   Evidence: PMID 22345606
   Note: Reaction included due to orthology and bidirectional BLAST with S. cerevisiae gene, added by getModelFromHomology

45. fatty-acid--CoA ligase (lignoceric acid), cell envelope (y002211), EC 6.2.1.3
   ATP + coenzyme A + lignoceric acid <-> AMP + diphosphate + tetracosanoyl-CoA  (cell envelope)
   Genes: YALI0D17864g
   Evidence: PMID 22345606
   Note: Reaction included due to orthology and bidirectional BLAST with S. cerevisiae gene, added by getModelFromHomology

46. fatty-acid--CoA ligase (cerotic acid), cell envelope (y002212), EC 6.2.1.3
   ATP + coenzyme A + cerotic acid <-> AMP + diphosphate + hexacosanoyl-CoA  (cell envelope)
   Genes: YALI0D17864g
   Evidence: PMID 22345606
   Note: Reaction included due to orthology and bidirectional BLAST with S. cerevisiae gene, added by getModelFromHomology

47. fatty acyl-CoA transport via ABC system (C12:0) (y002219)
   ATP [cytoplasm] + H2O [cytoplasm] + lauroyl-CoA [cytoplasm] -> ADP [cytoplasm] + H+ [cytoplasm] + lauroyl-CoA [peroxisome] + phosphate [cytoplasm]
   Genes: YALI0D04246g and YALI0A06655g
   Evidence: PMID 17010456
   Note: Reaction included due to orthology with S. cerevisiae gene, added by getModelFromHomology

48. fatty acyl-CoA transport via ABC system (C14:0) (y002220)
   ATP [cytoplasm] + H2O [cytoplasm] + myristoyl-CoA [cytoplasm] -> ADP [cytoplasm] + H+ [cytoplasm] + myristoyl-CoA [peroxisome] + phosphate [cytoplasm]
   Genes: YALI0D04246g and YALI0A06655g
   Evidence: PMID 17010456
   Note: Reaction included due to orthology with S. cerevisiae gene, added by getModelFromHomology

49. fatty acyl-CoA transport via ABC system (C16:0) (y002221)
   ATP [cytoplasm] + H2O [cytoplasm] + palmitoyl-CoA [cytoplasm] -> ADP [cytoplasm] + H+ [cytoplasm] + palmitoyl-CoA [peroxisome] + phosphate [cytoplasm]
   Genes: YALI0D04246g and YALI0A06655g
   Evidence: PMID 17010456
   Note: Reaction included due to orthology with S. cerevisiae gene, added by getModelFromHomology

50. fatty acyl-CoA transport via ABC system (C16:1) (y002222)
   ATP [cytoplasm] + H2O [cytoplasm] + palmitoleoyl-CoA [cytoplasm] -> ADP [cytoplasm] + H+ [cytoplasm] + phosphate [cytoplasm] + palmitoleoyl-CoA [peroxisome]
   Genes: YALI0D04246g and YALI0A06655g
   Evidence: PMID 17010456
   Note: Reaction included due to orthology with S. cerevisiae gene, added by getModelFromHomology

51. acyl-CoA oxidase (palmitoleoyl-CoA) (y002242), EC 1.3.3.6
   oxygen + palmitoleoyl-CoA -> hydrogen peroxide + trans-2,cis-9-hexadecadienoyl-CoA  (peroxisome)
   Genes: YALI0E32835g or YALI0E06567g or YALI0D24750g or YALI0C23859g or YALI0E27654g or YALI0F10857g
   Evidence: PMID 12697341
   Note: POX2, POX4, POX5

52. fatty acyl-CoA transport via ABC system (C18:0) (y002223)
   ATP [cytoplasm] + H2O [cytoplasm] + stearoyl-CoA [cytoplasm] -> ADP [cytoplasm] + H+ [cytoplasm] + phosphate [cytoplasm] + stearoyl-CoA [peroxisome]
   Genes: YALI0D04246g and YALI0A06655g
   Evidence: PMID 17010456
   Note: Reaction included due to orthology with S. cerevisiae gene, added by getModelFromHomology

53. acyl-CoA oxidase (octadecanoyl-CoA) (y000124), EC 1.3.3.6
   oxygen + stearoyl-CoA -> hydrogen peroxide + trans-octadec-2-enoyl-CoA  (peroxisome)
   Genes: YALI0D24750g

54. fatty acyl-CoA transport via ABC system (C18:1) (y002224)
   ATP [cytoplasm] + H2O [cytoplasm] + oleoyl-CoA [cytoplasm] -> ADP [cytoplasm] + H+ [cytoplasm] + oleoyl-CoA [peroxisome] + phosphate [cytoplasm]
   Genes: YALI0D04246g and YALI0A06655g
   Evidence: PMID 17010456
   Note: Reaction included due to orthology with S. cerevisiae gene, added by getModelFromHomology

55. acyl-CoA oxidase (oleoyl-CoA) (y002245), EC 1.3.3.6
   oleoyl-CoA + oxygen -> hydrogen peroxide + trans-2,cis-9-octadecadienoyl-CoA  (peroxisome)
   Genes: YALI0E32835g or YALI0E06567g or YALI0D24750g or YALI0C23859g or YALI0E27654g or YALI0F10857g
   Evidence: PMID 12697341
   Note: POX2, POX4, POX5

56. fatty acyl-CoA transport via ABC system (C20:0) (y002225)
   ATP [cytoplasm] + H2O [cytoplasm] + icosanoyl-CoA [cytoplasm] -> ADP [cytoplasm] + H+ [cytoplasm] + phosphate [cytoplasm] + icosanoyl-CoA [peroxisome]
   Genes: YALI0D04246g and YALI0A06655g
   Evidence: PMID 17010456
   Note: Reaction included due to orthology with S. cerevisiae gene, added by getModelFromHomology

57. acyl-CoA oxidase (icosanoyl-CoA) (y002239), EC 1.3.3.6
   oxygen + icosanoyl-CoA -> hydrogen peroxide + trans-icos-2-enoyl-CoA  (peroxisome)
   Genes: YALI0E32835g or YALI0E06567g or YALI0D24750g or YALI0C23859g or YALI0E27654g or YALI0F10857g
   Evidence: PMID 12697341
   Note: POX2, POX4, POX5

58. fatty acyl-CoA transport via ABC system (C22:0) (y002226)
   ATP [cytoplasm] + H2O [cytoplasm] + docosanoyl-CoA [cytoplasm] -> ADP [cytoplasm] + H+ [cytoplasm] + phosphate [cytoplasm] + docosanoyl-CoA [peroxisome]
   Genes: YALI0D04246g and YALI0A06655g
   Evidence: PMID 17010456
   Note: Reaction included due to orthology with S. cerevisiae gene, added by getModelFromHomology

59. acyl-CoA oxidase (docosanoyl-CoA) (y002240), EC 1.3.3.6
   oxygen + docosanoyl-CoA -> hydrogen peroxide + trans-docos-2-enoyl-CoA  (peroxisome)
   Genes: YALI0E32835g or YALI0E06567g or YALI0D24750g or YALI0C23859g or YALI0E27654g or YALI0F10857g
   Evidence: PMID 12697341
   Note: POX2, POX4, POX5

60. fatty acyl-CoA transport via ABC system (C24:0) (y002227)
   ATP [cytoplasm] + H2O [cytoplasm] + tetracosanoyl-CoA [cytoplasm] -> ADP [cytoplasm] + H+ [cytoplasm] + phosphate [cytoplasm] + tetracosanoyl-CoA [peroxisome]
   Genes: YALI0D04246g and YALI0A06655g
   Evidence: PMID 17010456
   Note: Reaction included due to orthology with S. cerevisiae gene, added by getModelFromHomology

61. fatty acyl-CoA transport via ABC system (C26:0) (y002228)
   ATP [cytoplasm] + H2O [cytoplasm] + hexacosanoyl-CoA [cytoplasm] -> ADP [cytoplasm] + H+ [cytoplasm] + hexacosanoyl-CoA [peroxisome] + phosphate [cytoplasm]
   Genes: YALI0D04246g and YALI0A06655g
   Evidence: PMID 17010456
   Note: Reaction included due to orthology with S. cerevisiae gene, added by getModelFromHomology

62. acyl-CoA oxidase (hexacosanoyl-CoA) (y000122), EC 1.3.3.6
   hexacosanoyl-CoA + oxygen -> hydrogen peroxide + trans-hexacos-2-enoyl-CoA  (peroxisome)
   Genes: YALI0D24750g

63. acetyl-CoA C-acyltransferase (acetyl-CoA) (y002283), EC 2.3.1.16
   coenzyme A + acetoacetyl-CoA -> 2 acetyl-CoA  (peroxisome)
   Genes: YALI0E18568g
   Evidence: PMID 12697341
   Note: Reaction included due to orthology and bidirectional BLAST with S. cerevisiae gene, added by getModelFromHomology

64. acetyl-CoA C-acyltransferase (butanoyl-CoA) (y002284), EC 2.3.1.16
   coenzyme A + 3-oxohexanoyl-CoA -> acetyl-CoA + butanoyl-CoA  (peroxisome)
   Genes: YALI0E18568g
   Evidence: PMID 12697341
   Note: Reaction included due to orthology and bidirectional BLAST with S. cerevisiae gene, added by getModelFromHomology

65. acyl-CoA oxidase (butanoyl-CoA) (y002236), EC 1.3.3.6
   oxygen + butanoyl-CoA -> hydrogen peroxide + trans-but-2-enoyl-CoA  (peroxisome)
   Genes: YALI0D24750g or YALI0D27654g or YALI0C23859g
   Evidence: PMID 12697341
   Note: POX3, POX4, POX5

66. acetyl-CoA C-acyltransferase (hexanoyl-CoA) (y002285), EC 2.3.1.16
   coenzyme A + 3-oxooctanoyl-CoA -> acetyl-CoA + hexanoyl-CoA  (peroxisome)
   Genes: YALI0E18568g
   Evidence: PMID 12697341
   Note: Reaction included due to orthology and bidirectional BLAST with S. cerevisiae gene, added by getModelFromHomology

67. acyl-CoA oxidase (hexanoyl-CoA) (y002237), EC 1.3.3.6
   oxygen + hexanoyl-CoA -> hydrogen peroxide + trans-hex-2-enoyl-CoA  (peroxisome)
   Genes: YALI0D24750g or YALI0D27654g or YALI0C23859g
   Evidence: PMID 12697341
   Note: POX3, POX4, POX5

68. acetyl-CoA C-acyltransferase (stearoyl-CoA) (y002286), EC 2.3.1.16
   coenzyme A + 3-oxoicosanoyl-CoA -> acetyl-CoA + stearoyl-CoA  (peroxisome)
   Genes: YALI0E18568g
   Evidence: PMID 12697341
   Note: Reaction included due to orthology and bidirectional BLAST with S. cerevisiae gene, added by getModelFromHomology

69. acetyl-CoA C-acyltransferase (icosanoyl-CoA) (y002287), EC 2.3.1.16
   coenzyme A + 3-oxodocosanoyl-CoA -> acetyl-CoA + icosanoyl-CoA  (peroxisome)
   Genes: YALI0E18568g
   Evidence: PMID 12697341
   Note: Reaction included due to orthology and bidirectional BLAST with S. cerevisiae gene, added by getModelFromHomology

70. acetyl-CoA C-acyltransferase (docosanoyl-CoA) (y002288), EC 2.3.1.16
   coenzyme A + 3-oxotetracosanoyl-CoA -> acetyl-CoA + docosanoyl-CoA  (peroxisome)
   Genes: YALI0E18568g
   Evidence: PMID 12697341
   Note: Reaction included due to orthology and bidirectional BLAST with S. cerevisiae gene, added by getModelFromHomology

71. acetyl-CoA C-acyltransferase (cis-tetradec-7-enoyl-CoA) (y002289), EC 2.3.1.16
   coenzyme A + 3-oxo-cis-hexadec-9-enoyl-CoA -> acetyl-CoA + cis-tetradec-7-enoyl-CoA  (peroxisome)
   Genes: YALI0E18568g
   Evidence: PMID 12697341
   Note: Reaction included due to orthology and bidirectional BLAST with S. cerevisiae gene, added by getModelFromHomology

72. acyl-CoA oxidase (cis-tetradec-7-enoyl-CoA) (y002243), EC 1.3.3.6
   oxygen + cis-tetradec-7-enoyl-CoA -> hydrogen peroxide + trans-2,cis-7-tetradecadienoyl-CoA  (peroxisome)
   Genes: YALI0E32835g or YALI0E06567g or YALI0D24750g or YALI0C23859g or YALI0E27654g or YALI0F10857g
   Evidence: PMID 12697341
   Note: POX2, POX4, POX5

73. acetyl-CoA C-acyltransferase (cis-dodec-5-enoyl-CoA) (y002290), EC 2.3.1.16
   coenzyme A + 3-oxo-cis-tetradec-7-enoyl-CoA -> acetyl-CoA + cis-dodec-5-enoyl-CoA  (peroxisome)
   Genes: YALI0E18568g
   Evidence: PMID 12697341
   Note: Reaction included due to orthology and bidirectional BLAST with S. cerevisiae gene, added by getModelFromHomology

74. acyl-CoA oxidase (cis-dodec-5-enoyl-CoA) (y002244), EC 1.3.3.6
   oxygen + cis-dodec-5-enoyl-CoA -> hydrogen peroxide + trans-2,cis-5-dodecadienoyl-CoA  (peroxisome)
   Genes: YALI0E32835g or YALI0E06567g or YALI0D24750g or YALI0C23859g or YALI0E27654g or YALI0F10857g
   Evidence: PMID 12697341
   Note: POX2, POX4, POX5

75. acetyl-CoA C-acyltransferase (cis-dec-3-enoyl-CoA) (y002291), EC 2.3.1.16
   coenzyme A + 3-oxo-cis-dodec-5-enoyl-CoA -> acetyl-CoA + cis-dec-3-enoyl-CoA  (peroxisome)
   Genes: YALI0E18568g
   Evidence: PMID 12697341
   Note: Reaction included due to orthology and bidirectional BLAST with S. cerevisiae gene, added by getModelFromHomology

76. acetyl-CoA C-acyltransferase (cis-hexadec-7-enoyl-CoA) (y002292), EC 2.3.1.16
   coenzyme A + 3-oxo-cis-octadec-9-enoyl-CoA -> acetyl-CoA + cis-hexadec-7-enoyl-CoA  (peroxisome)
   Genes: YALI0E18568g
   Evidence: PMID 12697341
   Note: Reaction included due to orthology and bidirectional BLAST with S. cerevisiae gene, added by getModelFromHomology

77. acyl-CoA oxidase (cis-hexadec-7-enoyl-CoA) (y002246), EC 1.3.3.6
   oxygen + cis-hexadec-7-enoyl-CoA -> hydrogen peroxide + trans-2,cis-7-hexadecadienoyl-CoA  (peroxisome)
   Genes: YALI0E32835g or YALI0E06567g or YALI0D24750g or YALI0C23859g or YALI0E27654g or YALI0F10857g
   Evidence: PMID 12697341
   Note: POX2, POX4, POX5

78. acetyl-CoA C-acyltransferase (cis-tetradec-5-enoyl-CoA) (y002293), EC 2.3.1.16
   coenzyme A + 3-oxo-cis-hexadec-7-enoyl-CoA -> acetyl-CoA + cis-tetradec-5-enoyl-CoA  (peroxisome)
   Genes: YALI0E18568g
   Evidence: PMID 12697341
   Note: Reaction included due to orthology and bidirectional BLAST with S. cerevisiae gene, added by getModelFromHomology

79. acyl-CoA oxidase (cis-tetradec-5-enoyl-CoA) (y002247), EC 1.3.3.6
   oxygen + cis-tetradec-5-enoyl-CoA -> hydrogen peroxide + trans-2,cis-5-tetradecadienoyl-CoA  (peroxisome)
   Genes: YALI0E32835g or YALI0E06567g or YALI0D24750g or YALI0C23859g or YALI0E27654g or YALI0F10857g
   Evidence: PMID 12697341
   Note: POX2, POX4, POX5

80. acetyl-CoA C-acyltransferase (cis-dodec-3-enoyl-CoA) (y002294), EC 2.3.1.16
   coenzyme A + 3-oxo-cis-tetradec-5-enoyl-CoA -> acetyl-CoA + cis-dodec-3-enoyl-CoA  (peroxisome)
   Genes: YALI0E18568g
   Evidence: PMID 12697341
   Note: Reaction included due to orthology and bidirectional BLAST with S. cerevisiae gene, added by getModelFromHomology

81. 2,4-dienoyl-CoA reductase (trans-2,trans-4-dodecadienoyl-CoA) (y002303), EC 1.3.1.34
   H+ + NADPH + trans-2,trans-4-dodecadienoyl-CoA -> NADP(+) + trans-dodec-3-enoyl-CoA  (peroxisome)
   Genes: YALI0C03003g or YALI0D01694g or YALI0E14322g
   Evidence: PMID 12697341
   Note: Reaction included due to orthology and bidirectional BLAST with S. cerevisiae gene, added by getModelFromHomology

82. isocitrate dehydrogenase (NADP+), peroxisomal (y000661), EC 1.1.1.42
   isocitrate + NADP(+) -> 2-oxoglutarate + carbon dioxide + NADPH  (peroxisome)
   Genes: YALI0F04095g
   Evidence: PMID 9175438
   KEGG R00267
   Note: Reaction included due to orthology and bidirectional BLAST with S. cerevisiae gene, added by getModelFromHomology

83. 2,4-dienoyl-CoA reductase (trans-2,trans-4-tetradecadienoyl-CoA) (y002304), EC 1.3.1.34
   H+ + NADPH + trans-2,trans-4-tetradecadienoyl-CoA -> NADP(+) + trans-tetradec-3-enoyl-CoA  (peroxisome)
   Genes: YALI0C03003g or YALI0D01694g or YALI0E14322g
   Evidence: PMID 12697341
   Note: Reaction included due to orthology and bidirectional BLAST with S. cerevisiae gene, added by getModelFromHomology

Genes: YALI0E18568g, YALI0D24750g, YALI0E16643g, YALI0F21197g, YALI0B10340g, YALI0E34265g, YALI0E34749g, YALI0F30987g, YALI0E16016g, YALI0F04095g, YALI0B16038g, YALI0F08283g, YALI0D17864g, YALI0D04246g, YALI0A06655g, YALI0D27654g, YALI0C23859g, YALI0E32835g, YALI0E06567g, YALI0E27654g, YALI0F10857g, YALI0C03003g, YALI0D01694g, YALI0E14322g